One subsystem of 147802.91 (emmamglass/ProbioticsAndWomensHealth), a genome-scale metabolic model of Lactobacillus iners: 42 reactions.
The model file names no subsystems; reactions are grouped by the subsystem or pathway that their identifiers have in BiGG, VMH, KEGG or MetaCyc, so a group may be only a fragment of its pathway.

1. Cotransport of L-histidine and H+
   2 H+ [extracellular] + 2 L-Histidine [extracellular] ⇌ 2 L-Histidine [cytosol] + 2 H+ [cytosol]

2. TRANS-RXN-227.cm
   Citrulline [extracellular] ⇌ Citrulline [cytosol]

3. L-proline transport, diffusion, mitochondrial
   L-Proline [extracellular] ⇌ L-Proline [cytosol]

4. Nicotinamide Transport
   Nicotinamide [extracellular] ⇌ Nicotinamide [cytosol]

5. calcium (Ca+2) transport via diffusion (extracellular to periplasm)
   Ca2+ [extracellular] ⇌ Ca2+ [cytosol]

6. deoxyadenosine transport via diffusion (extracellular to periplasm)
   Deoxyadenosine [extracellular] ⇌ Deoxyadenosine [cytosol]

7. L-Valine Transport In Via Sodium Symport
   L-Valine [extracellular] + Na+ [extracellular] ⇌ L-Valine [cytosol] + Na+ [cytosol]

8. magnesium transport in/out via permease (no H+), EC 1.A.35.-.-
   Mg [extracellular] ⇌ Mg [cytosol]

9. TRANS-RXN0-240.cp
   BIOT [extracellular] ⇌ BIOT [cytosol]

10. Cotransport of L-cysteine and H+
   2 L-Cysteine [extracellular] + 2 H+ [extracellular] ⇌ 2 H+ [cytosol] + 2 L-Cysteine [cytosol]

11. Pantothenate transport via diffusion (extracellular to periplasm)
   PAN [extracellular] ⇌ PAN [cytosol]

12. Oxalate transport via proton symport
   Oxalate [extracellular] + 2 H+ [extracellular] ⇌ Oxalate [cytosol] + 2 H+ [cytosol]

13. Light_rxn_1
   2 NADPH [cytosol] + O2 [cytosol] + 14 H+ [cytosol] → 2 H2O [extracellular] + 2 NADP [cytosol] + 12 H+ [extracellular]

14. Cotransport of L-methionine and H+
   2 L-Methionine [extracellular] + 2 H+ [extracellular] ⇌ 2 L-Methionine [cytosol] + 2 H+ [cytosol]

15. Cotransport of L-alanine and H+
   2 L-Alanine [extracellular] + 2 H+ [extracellular] ⇌ 2 L-Alanine [cytosol] + 2 H+ [cytosol]

16. sulfate transport in via proton symport, EC 2.A.53.-.-
   Sulfate [extracellular] + H+ [extracellular] ⇌ Sulfate [cytosol] + H+ [cytosol]

17. sulfate transport via sodium symport
   Sulfate [extracellular] + 2 Na+ [extracellular] ⇌ Sulfate [cytosol] + 2 Na+ [cytosol]

18. Cotransport of L-phenylalanine and H+
   2 L-Phenylalanine [extracellular] + 2 H+ [extracellular] ⇌ 2 L-Phenylalanine [cytosol] + 2 H+ [cytosol]

19. Folate Transport (Plasma Membrane)
   Folate [extracellular] ⇌ Folate [cytosol]

20. Abc-Type Manganese Permease Complex, EC 3.6.3.35, 3.A.1.15.-, 7.2.2.c
   Mn2+ [extracellular] + H2O [extracellular] + ATP [cytosol] ⇌ Mn2+ [cytosol] + ADP [cytosol] + Phosphate [cytosol] + H+ [cytosol]

21. Light_rxn_2
   3 Phosphate [extracellular] + 3 ADP [cytosol] + 14 H+ [extracellular] ⇌ 3 H2O [cytosol] + 3 ATP [cytosol] + 11 H+ [cytosol]

22. Xanthine ion-coupled transport, EC 2.A.40.-.-
   XAN [extracellular] + H+ [extracellular] ⇌ H+ [cytosol] + XAN [cytosol]

23. Riboflavin permease
   Riboflavin [extracellular] ⇌ Riboflavin [cytosol]

24. Monosaccharide-Transporting Atpase, EC 3.6.3.17
   D-Ribose [extracellular] + H2O [extracellular] + ATP [cytosol] → ADP [cytosol] + Phosphate [cytosol] + H+ [cytosol] + D-Ribose [cytosol]

25. ribose transport via diffusion (extracellular to periplasm)
   D-Ribose [extracellular] ⇌ D-Ribose [cytosol]

26. tryptophan uptake
   L-Tryptophan [extracellular] ⇌ L-Tryptophan [cytosol]

27. deoxycytidine transport via diffusion (extracellular to periplasm)
   Deoxycytidine [extracellular] ⇌ Deoxycytidine [cytosol]

28. TRANS-RXN0-205.cp
   Pyridoxol [extracellular] ⇌ Pyridoxol [cytosol]

29. Cotransport of L-leucine and H+
   2 H+ [extracellular] + 2 L-Leucine [extracellular] ⇌ 2 L-Leucine [cytosol] + 2 H+ [cytosol]

30. Thiamine transport via diffusion (extracellular to periplasm)
   Thiamin [extracellular] ⇌ Thiamin [cytosol]

31. Chloride/Proton Antiport
   2 Cl- [extracellular] + H+ [extracellular] ⇌ H+ [cytosol] + 2 Cl- [cytosol]

32. Rxnbwi-115367.Ce
   Co2+ [extracellular] + H2O [extracellular] + ATP [cytosol] ⇌ ADP [cytosol] + Phosphate [cytosol] + H+ [cytosol] + Co2+ [cytosol]

33. L-tyrosine transport via diffusion (extracellular to periplasm)
   L-Tyrosine [extracellular] ⇌ L-Tyrosine [cytosol]

34. Cotransport of L-glycine and H+
   2 Glycine [extracellular] + 2 H+ [extracellular] ⇌ 2 Glycine [cytosol] + 2 H+ [cytosol]

35. Cotransport of L-serine and H+
   2 L-Serine [extracellular] + 2 H+ [extracellular] ⇌ 2 L-Serine [cytosol] + 2 H+ [cytosol]

36. sodium independent glutamine/arginine exchange
   L-Arginine [extracellular] + L-Glutamine [extracellular] ⇌ L-Arginine [cytosol] + L-Glutamine [cytosol]

37. Atp Phosphohydrolase (Polar-Amino-Acid-Importing), EC 3.6.3.21
   L-Threonine [extracellular] + H2O [extracellular] + ATP [cytosol] → ADP [cytosol] + Phosphate [cytosol] + H+ [cytosol] + L-Threonine [cytosol]

38. D-Glucose Transport Via Pep:Pyr Pts
   D-Glucose [extracellular] + Phosphoenolpyruvate [cytosol] → Pyruvate [cytosol] + D-glucose-6-phosphate [cytosol]

39. aspartate-glutamate peroxisomal shuttle
   L-Glutamate [extracellular] + L-Aspartate [extracellular] ⇌ L-Glutamate [cytosol] + L-Aspartate [cytosol]

40. L-asparagine transport via ABC system (periplasm), EC 3.6.3.21
   H2O [extracellular] + ATP [cytosol] + L-Asparagine [extracellular] → ADP [cytosol] + Phosphate [cytosol] + H+ [cytosol] + L-Asparagine [cytosol]

41. L-lysine transport via diffusion (extracellular to periplasm)
   L-Lysine [extracellular] ⇌ L-Lysine [cytosol]

42. Trans-Rxnbwi-115637.Ce.Maizeexp.Ile_Ile
   H+ [extracellular] + L-Isoleucine [extracellular] ⇌ H+ [cytosol] + L-Isoleucine [cytosol]

Subsystem: Transport